Purine catabolism in Listeria monocytogenes J0161
Subsystem of Listeria_monocytogenes_J0161_FSL_R2_499 (opencobra/cobratoolbox), a genome-scale metabolic model of Listeria monocytogenes J0161. It holds 8 reactions and 7 genes.

reaction | equation | compartment | EC | gene rule | PMID
5AIZCDC: 5aizc decarboxylase | H+ + 5-amino-1-(5-phospho-D-ribosyl)imidazole-4-carboxylate -> CO2 + 5-amino-1-(5-phospho-D-ribosyl)imidazole | cytosol | - | 393130.11.peg.1820 or 393130.11.peg.1821 | -
NTD11: 5'-nucleotidase (IMP) | H2O + IMP -> phosphate + Inosine | cytosol | 3.1.3.5, 3.1.3.99 | 393130.11.peg.143 | -
PUNP5: purine-nucleoside phosphorylase (Inosine) | phosphate + Inosine <-> Hypoxanthine + alpha-D-Ribose 1-phosphate | cytosol | 2.4.2.1, 2.4.2.15 | 393130.11.peg.1903 or 393130.11.peg.2002 | -
PUNP6: purine-nucleoside phosphorylase (Deoxyinosine) | phosphate + Deoxyinosine <-> Hypoxanthine + 2-Deoxy-D-ribose 1-phosphate | cytosol | 2.4.2.1, 2.4.2.4 | 393130.11.peg.1903 or 393130.11.peg.2002 | -
PUNP2: purine-nucleoside phosphorylase (Deoxyadenosine) | phosphate + 2-deoxyadenosine <-> Adenine + 2-Deoxy-D-ribose 1-phosphate | cytosol | 2.4.2.1 | 393130.11.peg.1903 or 393130.11.peg.2002 | -
PUNP4: purine-nucleoside phosphorylase (Deoxyguanosine) | phosphate + Deoxyguanosine <-> 2-Deoxy-D-ribose 1-phosphate + Guanine | cytosol | 2.4.2.1, 2.4.2.4 | 393130.11.peg.1903 or 393130.11.peg.2002 | -
PUNP3: purine-nucleoside phosphorylase (Guanosine) | phosphate + Guanosine <-> Guanine + alpha-D-Ribose 1-phosphate | cytosol | 2.4.2.1, 2.4.2.15 | 393130.11.peg.1903 or 393130.11.peg.2002 | -
XPPT: xanthine phosphoribosyltransferase | 5-Phospho-alpha-D-ribose 1-diphosphate + Xanthine -> Diphosphate + Xanthosine 5'-phosphate | cytosol | 2.4.2.22, 2.4.2.8 | 393130.11.peg.228 or 393130.11.peg.1931 | -